modelPP_PH20 (edkerk/pcSecYeastSpecies): Reactions with no subsystem (part 80 of 115)
Organism: Komagataella phaffii GS115
18090 reactions and 849 genes.

15449. r_PAS_chr2-1_0016_peptide_translation
   918 H2O + 459 ATP + 459 GTP + 6 L-Tyrosyl-tRNA(Tyr) + 16 L-Alanyl-tRNA(Ala) + 3 L-Arginyl-tRNA(Arg) + 13 L-Asparaginyl-tRNA(Asn) + 3 L-Cysteinyl-tRNA(Cys) + 6 L-Glutaminyl-tRNA(Gln) + 19 Glycyl-tRNA(Gly) + 6 L-Histidyl-tRNA(His) + 12 L-Isoleucyl-tRNA(Ile) + 21 L-Leucyl-tRNA(Leu) + 16 L-Lysine-tRNA (Lys) + 3 L-Methionyl-tRNA (Met) + 11 L-Phenylalanyl-tRNA(Phe) + 14 L-Prolyl-tRNA(Pro) + 16 L-Seryl-tRNA(Ser) + 13 L-Threonyl-tRNA(Thr) + 5 L-Tryptophanyl-tRNA(Trp) + 18 L-Valyl-tRNA(Val) + 14 L-Aspartyl-tRNA(Asp) + 14 L-Glutamyl-tRNA(Glu) -> 918 H+ + 918 Phosphate + 459 ADP + 459 GDP + 6 tRNA(Tyr) + 16 tRNA(Ala) + 3 tRNA(Arg) + 13 tRNA(Asn) + 3 tRNA(Cys) + 6 tRNA(Gln) + 19 tRNA(Gly) + 6 tRNA(His) + 12 tRNA(Ile) + 21 tRNA(Leu) + 16 tRNA(Lys) + 3 tRNA(Met) + 11 tRNA(Phe) + 14 tRNA(Pro) + 16 tRNA(Ser) + 13 tRNA(Thr) + 5 tRNA(Trp) + 18 tRNA(Val) + 14 tRNA(Asp) + 14 tRNA (Glu) + PAS_chr2-1_0016_peptide  (cytoplasm)

15450. r_PAS_chr2-1_0037_peptide_translation
   1230 H2O + 615 ATP + 615 GTP + 12 L-Tyrosyl-tRNA(Tyr) + 19 L-Alanyl-tRNA(Ala) + 14 L-Arginyl-tRNA(Arg) + 8 L-Asparaginyl-tRNA(Asn) + 4 L-Cysteinyl-tRNA(Cys) + 12 L-Glutaminyl-tRNA(Gln) + 36 Glycyl-tRNA(Gly) + 3 L-Histidyl-tRNA(His) + 16 L-Isoleucyl-tRNA(Ile) + 28 L-Leucyl-tRNA(Leu) + 22 L-Lysine-tRNA (Lys) + 7 L-Methionyl-tRNA (Met) + 13 L-Phenylalanyl-tRNA(Phe) + 13 L-Prolyl-tRNA(Pro) + 11 L-Seryl-tRNA(Ser) + 21 L-Threonyl-tRNA(Thr) + 5 L-Tryptophanyl-tRNA(Trp) + 24 L-Valyl-tRNA(Val) + 14 L-Aspartyl-tRNA(Asp) + 25 L-Glutamyl-tRNA(Glu) -> 1230 H+ + 1230 Phosphate + 615 ADP + 615 GDP + 12 tRNA(Tyr) + 19 tRNA(Ala) + 14 tRNA(Arg) + 8 tRNA(Asn) + 4 tRNA(Cys) + 12 tRNA(Gln) + 36 tRNA(Gly) + 3 tRNA(His) + 16 tRNA(Ile) + 28 tRNA(Leu) + 22 tRNA(Lys) + 7 tRNA(Met) + 13 tRNA(Phe) + 13 tRNA(Pro) + 11 tRNA(Ser) + 21 tRNA(Thr) + 5 tRNA(Trp) + 24 tRNA(Val) + 14 tRNA(Asp) + 25 tRNA (Glu) + PAS_chr2-1_0037_peptide  (cytoplasm)

15451. r_PAS_chr2-1_0047_peptide_translation
   606 H2O + 303 ATP + 303 GTP + 4 L-Tyrosyl-tRNA(Tyr) + 11 L-Alanyl-tRNA(Ala) + 5 L-Arginyl-tRNA(Arg) + 6 L-Asparaginyl-tRNA(Asn) + 5 L-Cysteinyl-tRNA(Cys) + 3 L-Glutaminyl-tRNA(Gln) + 17 Glycyl-tRNA(Gly) + 3 L-Histidyl-tRNA(His) + 8 L-Isoleucyl-tRNA(Ile) + 13 L-Leucyl-tRNA(Leu) + 12 L-Lysine-tRNA (Lys) + 6 L-Methionyl-tRNA (Met) + 4 L-Phenylalanyl-tRNA(Phe) + 4 L-Prolyl-tRNA(Pro) + 10 L-Seryl-tRNA(Ser) + 7 L-Threonyl-tRNA(Thr) + L-Tryptophanyl-tRNA(Trp) + 9 L-Valyl-tRNA(Val) + 7 L-Aspartyl-tRNA(Asp) + 16 L-Glutamyl-tRNA(Glu) -> 606 H+ + 606 Phosphate + 303 ADP + 303 GDP + 4 tRNA(Tyr) + 11 tRNA(Ala) + 5 tRNA(Arg) + 6 tRNA(Asn) + 5 tRNA(Cys) + 3 tRNA(Gln) + 17 tRNA(Gly) + 3 tRNA(His) + 8 tRNA(Ile) + 13 tRNA(Leu) + 12 tRNA(Lys) + 6 tRNA(Met) + 4 tRNA(Phe) + 4 tRNA(Pro) + 10 tRNA(Ser) + 7 tRNA(Thr) + tRNA(Trp) + 9 tRNA(Val) + 7 tRNA(Asp) + 16 tRNA (Glu) + PAS_chr2-1_0047_peptide  (cytoplasm)

15452. r_PAS_chr2-1_0049_peptide_translation
   2346 H2O + 1173 ATP + 1173 GTP + 31 L-Tyrosyl-tRNA(Tyr) + 40 L-Alanyl-tRNA(Ala) + 16 L-Arginyl-tRNA(Arg) + 22 L-Asparaginyl-tRNA(Asn) + 14 L-Cysteinyl-tRNA(Cys) + 13 L-Glutaminyl-tRNA(Gln) + 38 Glycyl-tRNA(Gly) + 7 L-Histidyl-tRNA(His) + 52 L-Isoleucyl-tRNA(Ile) + 60 L-Leucyl-tRNA(Leu) + 30 L-Lysine-tRNA (Lys) + 13 L-Methionyl-tRNA (Met) + 43 L-Phenylalanyl-tRNA(Phe) + 26 L-Prolyl-tRNA(Pro) + 55 L-Seryl-tRNA(Ser) + 31 L-Threonyl-tRNA(Thr) + 13 L-Tryptophanyl-tRNA(Trp) + 39 L-Valyl-tRNA(Val) + 19 L-Aspartyl-tRNA(Asp) + 24 L-Glutamyl-tRNA(Glu) -> 2346 H+ + 2346 Phosphate + 1173 ADP + 1173 GDP + 31 tRNA(Tyr) + 40 tRNA(Ala) + 16 tRNA(Arg) + 22 tRNA(Asn) + 14 tRNA(Cys) + 13 tRNA(Gln) + 38 tRNA(Gly) + 7 tRNA(His) + 52 tRNA(Ile) + 60 tRNA(Leu) + 30 tRNA(Lys) + 13 tRNA(Met) + 43 tRNA(Phe) + 26 tRNA(Pro) + 55 tRNA(Ser) + 31 tRNA(Thr) + 13 tRNA(Trp) + 39 tRNA(Val) + 19 tRNA(Asp) + 24 tRNA (Glu) + PAS_chr2-1_0049_peptide  (cytoplasm)

15453. r_PAS_chr2-1_0055_peptide_translation
   2838 H2O + 1419 ATP + 1419 GTP + 25 L-Tyrosyl-tRNA(Tyr) + 69 L-Alanyl-tRNA(Ala) + 20 L-Arginyl-tRNA(Arg) + 22 L-Asparaginyl-tRNA(Asn) + 10 L-Cysteinyl-tRNA(Cys) + 18 L-Glutaminyl-tRNA(Gln) + 59 Glycyl-tRNA(Gly) + 12 L-Histidyl-tRNA(His) + 50 L-Isoleucyl-tRNA(Ile) + 77 L-Leucyl-tRNA(Leu) + 22 L-Lysine-tRNA (Lys) + 24 L-Methionyl-tRNA (Met) + 43 L-Phenylalanyl-tRNA(Phe) + 24 L-Prolyl-tRNA(Pro) + 62 L-Seryl-tRNA(Ser) + 54 L-Threonyl-tRNA(Thr) + 15 L-Tryptophanyl-tRNA(Trp) + 52 L-Valyl-tRNA(Val) + 20 L-Aspartyl-tRNA(Asp) + 31 L-Glutamyl-tRNA(Glu) -> 2838 H+ + 2838 Phosphate + 1419 ADP + 1419 GDP + 25 tRNA(Tyr) + 69 tRNA(Ala) + 20 tRNA(Arg) + 22 tRNA(Asn) + 10 tRNA(Cys) + 18 tRNA(Gln) + 59 tRNA(Gly) + 12 tRNA(His) + 50 tRNA(Ile) + 77 tRNA(Leu) + 22 tRNA(Lys) + 24 tRNA(Met) + 43 tRNA(Phe) + 24 tRNA(Pro) + 62 tRNA(Ser) + 54 tRNA(Thr) + 15 tRNA(Trp) + 52 tRNA(Val) + 20 tRNA(Asp) + 31 tRNA (Glu) + PAS_chr2-1_0055_peptide  (cytoplasm)

15454. r_PAS_chr2-1_0057_peptide_translation
   6110 H2O + 3055 ATP + 3055 GTP + 59 L-Tyrosyl-tRNA(Tyr) + 88 L-Alanyl-tRNA(Ala) + 83 L-Arginyl-tRNA(Arg) + 81 L-Asparaginyl-tRNA(Asn) + 23 L-Cysteinyl-tRNA(Cys) + 51 L-Glutaminyl-tRNA(Gln) + 86 Glycyl-tRNA(Gly) + 25 L-Histidyl-tRNA(His) + 111 L-Isoleucyl-tRNA(Ile) + 141 L-Leucyl-tRNA(Leu) + 101 L-Lysine-tRNA (Lys) + 41 L-Methionyl-tRNA (Met) + 73 L-Phenylalanyl-tRNA(Phe) + 58 L-Prolyl-tRNA(Pro) + 124 L-Seryl-tRNA(Ser) + 84 L-Threonyl-tRNA(Thr) + 19 L-Tryptophanyl-tRNA(Trp) + 87 L-Valyl-tRNA(Val) + 93 L-Aspartyl-tRNA(Asp) + 99 L-Glutamyl-tRNA(Glu) -> 6110 H+ + 6110 Phosphate + 3055 ADP + 3055 GDP + 59 tRNA(Tyr) + 88 tRNA(Ala) + 83 tRNA(Arg) + 81 tRNA(Asn) + 23 tRNA(Cys) + 51 tRNA(Gln) + 86 tRNA(Gly) + 25 tRNA(His) + 111 tRNA(Ile) + 141 tRNA(Leu) + 101 tRNA(Lys) + 41 tRNA(Met) + 73 tRNA(Phe) + 58 tRNA(Pro) + 124 tRNA(Ser) + 84 tRNA(Thr) + 19 tRNA(Trp) + 87 tRNA(Val) + 93 tRNA(Asp) + 99 tRNA (Glu) + PAS_chr2-1_0057_peptide  (cytoplasm)

15455. r_PAS_chr2-1_0060_peptide_translation
   934 H2O + 467 ATP + 467 GTP + 3 L-Tyrosyl-tRNA(Tyr) + 11 L-Alanyl-tRNA(Ala) + 7 L-Arginyl-tRNA(Arg) + 12 L-Asparaginyl-tRNA(Asn) + 2 L-Cysteinyl-tRNA(Cys) + 16 L-Glutaminyl-tRNA(Gln) + 11 Glycyl-tRNA(Gly) + 6 L-Histidyl-tRNA(His) + 13 L-Isoleucyl-tRNA(Ile) + 20 L-Leucyl-tRNA(Leu) + 13 L-Lysine-tRNA (Lys) + 7 L-Methionyl-tRNA (Met) + 17 L-Phenylalanyl-tRNA(Phe) + 13 L-Prolyl-tRNA(Pro) + 19 L-Seryl-tRNA(Ser) + 16 L-Threonyl-tRNA(Thr) + 2 L-Tryptophanyl-tRNA(Trp) + 13 L-Valyl-tRNA(Val) + 14 L-Aspartyl-tRNA(Asp) + 18 L-Glutamyl-tRNA(Glu) -> 934 H+ + 934 Phosphate + 467 ADP + 467 GDP + 3 tRNA(Tyr) + 11 tRNA(Ala) + 7 tRNA(Arg) + 12 tRNA(Asn) + 2 tRNA(Cys) + 16 tRNA(Gln) + 11 tRNA(Gly) + 6 tRNA(His) + 13 tRNA(Ile) + 20 tRNA(Leu) + 13 tRNA(Lys) + 7 tRNA(Met) + 17 tRNA(Phe) + 13 tRNA(Pro) + 19 tRNA(Ser) + 16 tRNA(Thr) + 2 tRNA(Trp) + 13 tRNA(Val) + 14 tRNA(Asp) + 18 tRNA (Glu) + PAS_chr2-1_0060_peptide  (cytoplasm)

15456. r_PAS_chr2-1_0065_peptide_translation
   4758 H2O + 2379 ATP + 2379 GTP + 48 L-Tyrosyl-tRNA(Tyr) + 69 L-Alanyl-tRNA(Ala) + 66 L-Arginyl-tRNA(Arg) + 60 L-Asparaginyl-tRNA(Asn) + 21 L-Cysteinyl-tRNA(Cys) + 39 L-Glutaminyl-tRNA(Gln) + 63 Glycyl-tRNA(Gly) + 27 L-Histidyl-tRNA(His) + 79 L-Isoleucyl-tRNA(Ile) + 100 L-Leucyl-tRNA(Leu) + 58 L-Lysine-tRNA (Lys) + 28 L-Methionyl-tRNA (Met) + 57 L-Phenylalanyl-tRNA(Phe) + 55 L-Prolyl-tRNA(Pro) + 112 L-Seryl-tRNA(Ser) + 71 L-Threonyl-tRNA(Thr) + 20 L-Tryptophanyl-tRNA(Trp) + 80 L-Valyl-tRNA(Val) + 81 L-Aspartyl-tRNA(Asp) + 55 L-Glutamyl-tRNA(Glu) -> 4758 H+ + 4758 Phosphate + 2379 ADP + 2379 GDP + 48 tRNA(Tyr) + 69 tRNA(Ala) + 66 tRNA(Arg) + 60 tRNA(Asn) + 21 tRNA(Cys) + 39 tRNA(Gln) + 63 tRNA(Gly) + 27 tRNA(His) + 79 tRNA(Ile) + 100 tRNA(Leu) + 58 tRNA(Lys) + 28 tRNA(Met) + 57 tRNA(Phe) + 55 tRNA(Pro) + 112 tRNA(Ser) + 71 tRNA(Thr) + 20 tRNA(Trp) + 80 tRNA(Val) + 81 tRNA(Asp) + 55 tRNA (Glu) + PAS_chr2-1_0065_peptide  (cytoplasm)

15457. r_PAS_chr2-1_0067_peptide_translation
   1570 H2O + 785 ATP + 785 GTP + 10 L-Tyrosyl-tRNA(Tyr) + 22 L-Alanyl-tRNA(Ala) + 12 L-Arginyl-tRNA(Arg) + 16 L-Asparaginyl-tRNA(Asn) + 3 L-Cysteinyl-tRNA(Cys) + 18 L-Glutaminyl-tRNA(Gln) + 28 Glycyl-tRNA(Gly) + 8 L-Histidyl-tRNA(His) + 18 L-Isoleucyl-tRNA(Ile) + 40 L-Leucyl-tRNA(Leu) + 36 L-Lysine-tRNA (Lys) + 8 L-Methionyl-tRNA (Met) + 15 L-Phenylalanyl-tRNA(Phe) + 15 L-Prolyl-tRNA(Pro) + 34 L-Seryl-tRNA(Ser) + 24 L-Threonyl-tRNA(Thr) + 2 L-Tryptophanyl-tRNA(Trp) + 24 L-Valyl-tRNA(Val) + 19 L-Aspartyl-tRNA(Asp) + 40 L-Glutamyl-tRNA(Glu) -> 1570 H+ + 1570 Phosphate + 785 ADP + 785 GDP + 10 tRNA(Tyr) + 22 tRNA(Ala) + 12 tRNA(Arg) + 16 tRNA(Asn) + 3 tRNA(Cys) + 18 tRNA(Gln) + 28 tRNA(Gly) + 8 tRNA(His) + 18 tRNA(Ile) + 40 tRNA(Leu) + 36 tRNA(Lys) + 8 tRNA(Met) + 15 tRNA(Phe) + 15 tRNA(Pro) + 34 tRNA(Ser) + 24 tRNA(Thr) + 2 tRNA(Trp) + 24 tRNA(Val) + 19 tRNA(Asp) + 40 tRNA (Glu) + PAS_chr2-1_0067_peptide  (cytoplasm)

15458. r_PAS_chr2-1_0072_peptide_translation
   1986 H2O + 993 ATP + 993 GTP + 20 L-Tyrosyl-tRNA(Tyr) + 48 L-Alanyl-tRNA(Ala) + 20 L-Arginyl-tRNA(Arg) + 23 L-Asparaginyl-tRNA(Asn) + 2 L-Cysteinyl-tRNA(Cys) + 18 L-Glutaminyl-tRNA(Gln) + 36 Glycyl-tRNA(Gly) + 23 L-Histidyl-tRNA(His) + 29 L-Isoleucyl-tRNA(Ile) + 43 L-Leucyl-tRNA(Leu) + 38 L-Lysine-tRNA (Lys) + 12 L-Methionyl-tRNA (Met) + 23 L-Phenylalanyl-tRNA(Phe) + 17 L-Prolyl-tRNA(Pro) + 25 L-Seryl-tRNA(Ser) + 27 L-Threonyl-tRNA(Thr) + 15 L-Tryptophanyl-tRNA(Trp) + 31 L-Valyl-tRNA(Val) + 28 L-Aspartyl-tRNA(Asp) + 18 L-Glutamyl-tRNA(Glu) -> 1986 H+ + 1986 Phosphate + 993 ADP + 993 GDP + 20 tRNA(Tyr) + 48 tRNA(Ala) + 20 tRNA(Arg) + 23 tRNA(Asn) + 2 tRNA(Cys) + 18 tRNA(Gln) + 36 tRNA(Gly) + 23 tRNA(His) + 29 tRNA(Ile) + 43 tRNA(Leu) + 38 tRNA(Lys) + 12 tRNA(Met) + 23 tRNA(Phe) + 17 tRNA(Pro) + 25 tRNA(Ser) + 27 tRNA(Thr) + 15 tRNA(Trp) + 31 tRNA(Val) + 28 tRNA(Asp) + 18 tRNA (Glu) + PAS_chr2-1_0072_peptide  (cytoplasm)

15459. r_PAS_chr2-1_0089_peptide_translation
   4010 H2O + 2005 ATP + 2005 GTP + 35 L-Tyrosyl-tRNA(Tyr) + 63 L-Alanyl-tRNA(Ala) + 50 L-Arginyl-tRNA(Arg) + 42 L-Asparaginyl-tRNA(Asn) + 9 L-Cysteinyl-tRNA(Cys) + 46 L-Glutaminyl-tRNA(Gln) + 68 Glycyl-tRNA(Gly) + 32 L-Histidyl-tRNA(His) + 63 L-Isoleucyl-tRNA(Ile) + 83 L-Leucyl-tRNA(Leu) + 63 L-Lysine-tRNA (Lys) + 17 L-Methionyl-tRNA (Met) + 45 L-Phenylalanyl-tRNA(Phe) + 54 L-Prolyl-tRNA(Pro) + 83 L-Seryl-tRNA(Ser) + 43 L-Threonyl-tRNA(Thr) + 15 L-Tryptophanyl-tRNA(Trp) + 65 L-Valyl-tRNA(Val) + 55 L-Aspartyl-tRNA(Asp) + 71 L-Glutamyl-tRNA(Glu) -> 4010 H+ + 4010 Phosphate + 2005 ADP + 2005 GDP + 35 tRNA(Tyr) + 63 tRNA(Ala) + 50 tRNA(Arg) + 42 tRNA(Asn) + 9 tRNA(Cys) + 46 tRNA(Gln) + 68 tRNA(Gly) + 32 tRNA(His) + 63 tRNA(Ile) + 83 tRNA(Leu) + 63 tRNA(Lys) + 17 tRNA(Met) + 45 tRNA(Phe) + 54 tRNA(Pro) + 83 tRNA(Ser) + 43 tRNA(Thr) + 15 tRNA(Trp) + 65 tRNA(Val) + 55 tRNA(Asp) + 71 tRNA (Glu) + PAS_chr2-1_0089_peptide  (cytoplasm)

15460. r_PAS_chr2-1_0090_peptide_translation
   2050 H2O + 1025 ATP + 1025 GTP + 20 L-Tyrosyl-tRNA(Tyr) + 36 L-Alanyl-tRNA(Ala) + 16 L-Arginyl-tRNA(Arg) + 26 L-Asparaginyl-tRNA(Asn) + 8 L-Cysteinyl-tRNA(Cys) + 16 L-Glutaminyl-tRNA(Gln) + 32 Glycyl-tRNA(Gly) + 13 L-Histidyl-tRNA(His) + 37 L-Isoleucyl-tRNA(Ile) + 49 L-Leucyl-tRNA(Leu) + 51 L-Lysine-tRNA (Lys) + 14 L-Methionyl-tRNA (Met) + 20 L-Phenylalanyl-tRNA(Phe) + 28 L-Prolyl-tRNA(Pro) + 34 L-Seryl-tRNA(Ser) + 30 L-Threonyl-tRNA(Thr) + 6 L-Tryptophanyl-tRNA(Trp) + 22 L-Valyl-tRNA(Val) + 23 L-Aspartyl-tRNA(Asp) + 31 L-Glutamyl-tRNA(Glu) -> 2050 H+ + 2050 Phosphate + 1025 ADP + 1025 GDP + 20 tRNA(Tyr) + 36 tRNA(Ala) + 16 tRNA(Arg) + 26 tRNA(Asn) + 8 tRNA(Cys) + 16 tRNA(Gln) + 32 tRNA(Gly) + 13 tRNA(His) + 37 tRNA(Ile) + 49 tRNA(Leu) + 51 tRNA(Lys) + 14 tRNA(Met) + 20 tRNA(Phe) + 28 tRNA(Pro) + 34 tRNA(Ser) + 30 tRNA(Thr) + 6 tRNA(Trp) + 22 tRNA(Val) + 23 tRNA(Asp) + 31 tRNA (Glu) + PAS_chr2-1_0090_peptide  (cytoplasm)

15461. r_PAS_chr2-1_0093_peptide_translation
   1774 H2O + 887 ATP + 887 GTP + 18 L-Tyrosyl-tRNA(Tyr) + 24 L-Alanyl-tRNA(Ala) + 13 L-Arginyl-tRNA(Arg) + 28 L-Asparaginyl-tRNA(Asn) + L-Cysteinyl-tRNA(Cys) + 8 L-Glutaminyl-tRNA(Gln) + 34 Glycyl-tRNA(Gly) + 7 L-Histidyl-tRNA(His) + 55 L-Isoleucyl-tRNA(Ile) + 40 L-Leucyl-tRNA(Leu) + 36 L-Lysine-tRNA (Lys) + 3 L-Methionyl-tRNA (Met) + 22 L-Phenylalanyl-tRNA(Phe) + 17 L-Prolyl-tRNA(Pro) + 33 L-Seryl-tRNA(Ser) + 25 L-Threonyl-tRNA(Thr) + 2 L-Tryptophanyl-tRNA(Trp) + 26 L-Valyl-tRNA(Val) + 22 L-Aspartyl-tRNA(Asp) + 29 L-Glutamyl-tRNA(Glu) -> 1774 H+ + 1774 Phosphate + 887 ADP + 887 GDP + 18 tRNA(Tyr) + 24 tRNA(Ala) + 13 tRNA(Arg) + 28 tRNA(Asn) + tRNA(Cys) + 8 tRNA(Gln) + 34 tRNA(Gly) + 7 tRNA(His) + 55 tRNA(Ile) + 40 tRNA(Leu) + 36 tRNA(Lys) + 3 tRNA(Met) + 22 tRNA(Phe) + 17 tRNA(Pro) + 33 tRNA(Ser) + 25 tRNA(Thr) + 2 tRNA(Trp) + 26 tRNA(Val) + 22 tRNA(Asp) + 29 tRNA (Glu) + PAS_chr2-1_0093_peptide  (cytoplasm)

15462. r_PAS_chr2-1_0100_peptide_translation
   990 H2O + 495 ATP + 495 GTP + 4 L-Tyrosyl-tRNA(Tyr) + 22 L-Alanyl-tRNA(Ala) + 5 L-Arginyl-tRNA(Arg) + 13 L-Asparaginyl-tRNA(Asn) + 10 L-Glutaminyl-tRNA(Gln) + 10 Glycyl-tRNA(Gly) + 5 L-Histidyl-tRNA(His) + 10 L-Isoleucyl-tRNA(Ile) + 16 L-Leucyl-tRNA(Leu) + 23 L-Lysine-tRNA (Lys) + 3 L-Methionyl-tRNA (Met) + 5 L-Phenylalanyl-tRNA(Phe) + 9 L-Prolyl-tRNA(Pro) + 20 L-Seryl-tRNA(Ser) + 12 L-Threonyl-tRNA(Thr) + L-Tryptophanyl-tRNA(Trp) + 19 L-Valyl-tRNA(Val) + 21 L-Aspartyl-tRNA(Asp) + 39 L-Glutamyl-tRNA(Glu) -> 990 H+ + 990 Phosphate + 495 ADP + 495 GDP + 4 tRNA(Tyr) + 22 tRNA(Ala) + 5 tRNA(Arg) + 13 tRNA(Asn) + 10 tRNA(Gln) + 10 tRNA(Gly) + 5 tRNA(His) + 10 tRNA(Ile) + 16 tRNA(Leu) + 23 tRNA(Lys) + 3 tRNA(Met) + 5 tRNA(Phe) + 9 tRNA(Pro) + 20 tRNA(Ser) + 12 tRNA(Thr) + tRNA(Trp) + 19 tRNA(Val) + 21 tRNA(Asp) + 39 tRNA (Glu) + PAS_chr2-1_0100_peptide  (cytoplasm)

15463. r_PAS_chr2-1_0101_peptide_translation
   1398 H2O + 699 ATP + 699 GTP + 11 L-Tyrosyl-tRNA(Tyr) + 15 L-Alanyl-tRNA(Ala) + 13 L-Arginyl-tRNA(Arg) + 17 L-Asparaginyl-tRNA(Asn) + 5 L-Cysteinyl-tRNA(Cys) + 16 L-Glutaminyl-tRNA(Gln) + 15 Glycyl-tRNA(Gly) + 9 L-Histidyl-tRNA(His) + 24 L-Isoleucyl-tRNA(Ile) + 37 L-Leucyl-tRNA(Leu) + 31 L-Lysine-tRNA (Lys) + 8 L-Methionyl-tRNA (Met) + 18 L-Phenylalanyl-tRNA(Phe) + 6 L-Prolyl-tRNA(Pro) + 28 L-Seryl-tRNA(Ser) + 20 L-Threonyl-tRNA(Thr) + 3 L-Tryptophanyl-tRNA(Trp) + 23 L-Valyl-tRNA(Val) + 30 L-Aspartyl-tRNA(Asp) + 20 L-Glutamyl-tRNA(Glu) -> 1398 H+ + 1398 Phosphate + 699 ADP + 699 GDP + 11 tRNA(Tyr) + 15 tRNA(Ala) + 13 tRNA(Arg) + 17 tRNA(Asn) + 5 tRNA(Cys) + 16 tRNA(Gln) + 15 tRNA(Gly) + 9 tRNA(His) + 24 tRNA(Ile) + 37 tRNA(Leu) + 31 tRNA(Lys) + 8 tRNA(Met) + 18 tRNA(Phe) + 6 tRNA(Pro) + 28 tRNA(Ser) + 20 tRNA(Thr) + 3 tRNA(Trp) + 23 tRNA(Val) + 30 tRNA(Asp) + 20 tRNA (Glu) + PAS_chr2-1_0101_peptide  (cytoplasm)

15464. r_PAS_chr2-1_0103_peptide_translation
   1878 H2O + 939 ATP + 939 GTP + 28 L-Tyrosyl-tRNA(Tyr) + 30 L-Alanyl-tRNA(Ala) + 20 L-Arginyl-tRNA(Arg) + 25 L-Asparaginyl-tRNA(Asn) + 8 L-Cysteinyl-tRNA(Cys) + 17 L-Glutaminyl-tRNA(Gln) + 32 Glycyl-tRNA(Gly) + 7 L-Histidyl-tRNA(His) + 19 L-Isoleucyl-tRNA(Ile) + 55 L-Leucyl-tRNA(Leu) + 13 L-Lysine-tRNA (Lys) + 6 L-Methionyl-tRNA (Met) + 25 L-Phenylalanyl-tRNA(Phe) + 21 L-Prolyl-tRNA(Pro) + 35 L-Seryl-tRNA(Ser) + 29 L-Threonyl-tRNA(Thr) + 5 L-Tryptophanyl-tRNA(Trp) + 26 L-Valyl-tRNA(Val) + 34 L-Aspartyl-tRNA(Asp) + 34 L-Glutamyl-tRNA(Glu) -> 1878 H+ + 1878 Phosphate + 939 ADP + 939 GDP + 28 tRNA(Tyr) + 30 tRNA(Ala) + 20 tRNA(Arg) + 25 tRNA(Asn) + 8 tRNA(Cys) + 17 tRNA(Gln) + 32 tRNA(Gly) + 7 tRNA(His) + 19 tRNA(Ile) + 55 tRNA(Leu) + 13 tRNA(Lys) + 6 tRNA(Met) + 25 tRNA(Phe) + 21 tRNA(Pro) + 35 tRNA(Ser) + 29 tRNA(Thr) + 5 tRNA(Trp) + 26 tRNA(Val) + 34 tRNA(Asp) + 34 tRNA (Glu) + PAS_chr2-1_0103_peptide  (cytoplasm)

15465. r_PAS_chr2-1_0107_peptide_translation
   1790 H2O + 895 ATP + 895 GTP + 14 L-Tyrosyl-tRNA(Tyr) + 31 L-Alanyl-tRNA(Ala) + 19 L-Arginyl-tRNA(Arg) + 20 L-Asparaginyl-tRNA(Asn) + 8 L-Cysteinyl-tRNA(Cys) + 18 L-Glutaminyl-tRNA(Gln) + 27 Glycyl-tRNA(Gly) + 11 L-Histidyl-tRNA(His) + 25 L-Isoleucyl-tRNA(Ile) + 38 L-Leucyl-tRNA(Leu) + 30 L-Lysine-tRNA (Lys) + 8 L-Methionyl-tRNA (Met) + 32 L-Phenylalanyl-tRNA(Phe) + 23 L-Prolyl-tRNA(Pro) + 32 L-Seryl-tRNA(Ser) + 22 L-Threonyl-tRNA(Thr) + 7 L-Tryptophanyl-tRNA(Trp) + 25 L-Valyl-tRNA(Val) + 23 L-Aspartyl-tRNA(Asp) + 34 L-Glutamyl-tRNA(Glu) -> 1790 H+ + 1790 Phosphate + 895 ADP + 895 GDP + 14 tRNA(Tyr) + 31 tRNA(Ala) + 19 tRNA(Arg) + 20 tRNA(Asn) + 8 tRNA(Cys) + 18 tRNA(Gln) + 27 tRNA(Gly) + 11 tRNA(His) + 25 tRNA(Ile) + 38 tRNA(Leu) + 30 tRNA(Lys) + 8 tRNA(Met) + 32 tRNA(Phe) + 23 tRNA(Pro) + 32 tRNA(Ser) + 22 tRNA(Thr) + 7 tRNA(Trp) + 25 tRNA(Val) + 23 tRNA(Asp) + 34 tRNA (Glu) + PAS_chr2-1_0107_peptide  (cytoplasm)

15466. r_PAS_chr2-1_0110_peptide_translation
   1802 H2O + 901 ATP + 901 GTP + 24 L-Tyrosyl-tRNA(Tyr) + 22 L-Alanyl-tRNA(Ala) + 28 L-Arginyl-tRNA(Arg) + 19 L-Asparaginyl-tRNA(Asn) + 5 L-Cysteinyl-tRNA(Cys) + 15 L-Glutaminyl-tRNA(Gln) + 20 Glycyl-tRNA(Gly) + 7 L-Histidyl-tRNA(His) + 38 L-Isoleucyl-tRNA(Ile) + 39 L-Leucyl-tRNA(Leu) + 32 L-Lysine-tRNA (Lys) + 13 L-Methionyl-tRNA (Met) + 12 L-Phenylalanyl-tRNA(Phe) + 17 L-Prolyl-tRNA(Pro) + 35 L-Seryl-tRNA(Ser) + 20 L-Threonyl-tRNA(Thr) + 7 L-Tryptophanyl-tRNA(Trp) + 29 L-Valyl-tRNA(Val) + 30 L-Aspartyl-tRNA(Asp) + 38 L-Glutamyl-tRNA(Glu) -> 1802 H+ + 1802 Phosphate + 901 ADP + 901 GDP + 24 tRNA(Tyr) + 22 tRNA(Ala) + 28 tRNA(Arg) + 19 tRNA(Asn) + 5 tRNA(Cys) + 15 tRNA(Gln) + 20 tRNA(Gly) + 7 tRNA(His) + 38 tRNA(Ile) + 39 tRNA(Leu) + 32 tRNA(Lys) + 13 tRNA(Met) + 12 tRNA(Phe) + 17 tRNA(Pro) + 35 tRNA(Ser) + 20 tRNA(Thr) + 7 tRNA(Trp) + 29 tRNA(Val) + 30 tRNA(Asp) + 38 tRNA (Glu) + PAS_chr2-1_0110_peptide  (cytoplasm)

15467. r_PAS_chr2-1_0111_peptide_translation
   898 H2O + 449 ATP + 449 GTP + 8 L-Tyrosyl-tRNA(Tyr) + 8 L-Alanyl-tRNA(Ala) + 13 L-Arginyl-tRNA(Arg) + 10 L-Asparaginyl-tRNA(Asn) + 2 L-Cysteinyl-tRNA(Cys) + 10 L-Glutaminyl-tRNA(Gln) + 15 Glycyl-tRNA(Gly) + 4 L-Histidyl-tRNA(His) + 22 L-Isoleucyl-tRNA(Ile) + 27 L-Leucyl-tRNA(Leu) + 18 L-Lysine-tRNA (Lys) + 3 L-Methionyl-tRNA (Met) + 6 L-Phenylalanyl-tRNA(Phe) + 14 L-Prolyl-tRNA(Pro) + 15 L-Seryl-tRNA(Ser) + 10 L-Threonyl-tRNA(Thr) + 2 L-Tryptophanyl-tRNA(Trp) + 9 L-Valyl-tRNA(Val) + 14 L-Aspartyl-tRNA(Asp) + 14 L-Glutamyl-tRNA(Glu) -> 898 H+ + 898 Phosphate + 449 ADP + 449 GDP + 8 tRNA(Tyr) + 8 tRNA(Ala) + 13 tRNA(Arg) + 10 tRNA(Asn) + 2 tRNA(Cys) + 10 tRNA(Gln) + 15 tRNA(Gly) + 4 tRNA(His) + 22 tRNA(Ile) + 27 tRNA(Leu) + 18 tRNA(Lys) + 3 tRNA(Met) + 6 tRNA(Phe) + 14 tRNA(Pro) + 15 tRNA(Ser) + 10 tRNA(Thr) + 2 tRNA(Trp) + 9 tRNA(Val) + 14 tRNA(Asp) + 14 tRNA (Glu) + PAS_chr2-1_0111_peptide  (cytoplasm)

15468. r_PAS_chr2-1_0115_peptide_translation
   2178 H2O + 1089 ATP + 1089 GTP + 23 L-Tyrosyl-tRNA(Tyr) + 35 L-Alanyl-tRNA(Ala) + 37 L-Arginyl-tRNA(Arg) + 19 L-Asparaginyl-tRNA(Asn) + 7 L-Cysteinyl-tRNA(Cys) + 15 L-Glutaminyl-tRNA(Gln) + 35 Glycyl-tRNA(Gly) + 13 L-Histidyl-tRNA(His) + 26 L-Isoleucyl-tRNA(Ile) + 55 L-Leucyl-tRNA(Leu) + 33 L-Lysine-tRNA (Lys) + 8 L-Methionyl-tRNA (Met) + 32 L-Phenylalanyl-tRNA(Phe) + 39 L-Prolyl-tRNA(Pro) + 32 L-Seryl-tRNA(Ser) + 29 L-Threonyl-tRNA(Thr) + 9 L-Tryptophanyl-tRNA(Trp) + 33 L-Valyl-tRNA(Val) + 35 L-Aspartyl-tRNA(Asp) + 29 L-Glutamyl-tRNA(Glu) -> 2178 H+ + 2178 Phosphate + 1089 ADP + 1089 GDP + 23 tRNA(Tyr) + 35 tRNA(Ala) + 37 tRNA(Arg) + 19 tRNA(Asn) + 7 tRNA(Cys) + 15 tRNA(Gln) + 35 tRNA(Gly) + 13 tRNA(His) + 26 tRNA(Ile) + 55 tRNA(Leu) + 33 tRNA(Lys) + 8 tRNA(Met) + 32 tRNA(Phe) + 39 tRNA(Pro) + 32 tRNA(Ser) + 29 tRNA(Thr) + 9 tRNA(Trp) + 33 tRNA(Val) + 35 tRNA(Asp) + 29 tRNA (Glu) + PAS_chr2-1_0115_peptide  (cytoplasm)

15469. r_PAS_chr2-1_0120_peptide_translation
   1470 H2O + 735 ATP + 735 GTP + 13 L-Tyrosyl-tRNA(Tyr) + 23 L-Alanyl-tRNA(Ala) + 14 L-Arginyl-tRNA(Arg) + 20 L-Asparaginyl-tRNA(Asn) + 5 L-Cysteinyl-tRNA(Cys) + 10 L-Glutaminyl-tRNA(Gln) + 26 Glycyl-tRNA(Gly) + 6 L-Histidyl-tRNA(His) + 24 L-Isoleucyl-tRNA(Ile) + 36 L-Leucyl-tRNA(Leu) + 25 L-Lysine-tRNA (Lys) + 10 L-Methionyl-tRNA (Met) + 12 L-Phenylalanyl-tRNA(Phe) + 16 L-Prolyl-tRNA(Pro) + 37 L-Seryl-tRNA(Ser) + 25 L-Threonyl-tRNA(Thr) + L-Tryptophanyl-tRNA(Trp) + 27 L-Valyl-tRNA(Val) + 16 L-Aspartyl-tRNA(Asp) + 21 L-Glutamyl-tRNA(Glu) -> 1470 H+ + 1470 Phosphate + 735 ADP + 735 GDP + 13 tRNA(Tyr) + 23 tRNA(Ala) + 14 tRNA(Arg) + 20 tRNA(Asn) + 5 tRNA(Cys) + 10 tRNA(Gln) + 26 tRNA(Gly) + 6 tRNA(His) + 24 tRNA(Ile) + 36 tRNA(Leu) + 25 tRNA(Lys) + 10 tRNA(Met) + 12 tRNA(Phe) + 16 tRNA(Pro) + 37 tRNA(Ser) + 25 tRNA(Thr) + tRNA(Trp) + 27 tRNA(Val) + 16 tRNA(Asp) + 21 tRNA (Glu) + PAS_chr2-1_0120_peptide  (cytoplasm)

15470. r_PAS_chr2-1_0121_peptide_translation
   850 H2O + 425 ATP + 425 GTP + 3 L-Tyrosyl-tRNA(Tyr) + 14 L-Alanyl-tRNA(Ala) + 10 L-Arginyl-tRNA(Arg) + 11 L-Asparaginyl-tRNA(Asn) + L-Cysteinyl-tRNA(Cys) + 10 L-Glutaminyl-tRNA(Gln) + 16 Glycyl-tRNA(Gly) + 6 L-Histidyl-tRNA(His) + 25 L-Isoleucyl-tRNA(Ile) + 22 L-Leucyl-tRNA(Leu) + 18 L-Lysine-tRNA (Lys) + 4 L-Methionyl-tRNA (Met) + 4 L-Phenylalanyl-tRNA(Phe) + 8 L-Prolyl-tRNA(Pro) + 14 L-Seryl-tRNA(Ser) + 4 L-Threonyl-tRNA(Thr) + 2 L-Tryptophanyl-tRNA(Trp) + 12 L-Valyl-tRNA(Val) + 8 L-Aspartyl-tRNA(Asp) + 20 L-Glutamyl-tRNA(Glu) -> 850 H+ + 850 Phosphate + 425 ADP + 425 GDP + 3 tRNA(Tyr) + 14 tRNA(Ala) + 10 tRNA(Arg) + 11 tRNA(Asn) + tRNA(Cys) + 10 tRNA(Gln) + 16 tRNA(Gly) + 6 tRNA(His) + 25 tRNA(Ile) + 22 tRNA(Leu) + 18 tRNA(Lys) + 4 tRNA(Met) + 4 tRNA(Phe) + 8 tRNA(Pro) + 14 tRNA(Ser) + 4 tRNA(Thr) + 2 tRNA(Trp) + 12 tRNA(Val) + 8 tRNA(Asp) + 20 tRNA (Glu) + PAS_chr2-1_0121_peptide  (cytoplasm)

15471. r_PAS_chr2-1_0123_peptide_translation
   4086 H2O + 2043 ATP + 2043 GTP + 45 L-Tyrosyl-tRNA(Tyr) + 42 L-Alanyl-tRNA(Ala) + 47 L-Arginyl-tRNA(Arg) + 52 L-Asparaginyl-tRNA(Asn) + 17 L-Cysteinyl-tRNA(Cys) + 41 L-Glutaminyl-tRNA(Gln) + 51 Glycyl-tRNA(Gly) + 29 L-Histidyl-tRNA(His) + 68 L-Isoleucyl-tRNA(Ile) + 102 L-Leucyl-tRNA(Leu) + 80 L-Lysine-tRNA (Lys) + 14 L-Methionyl-tRNA (Met) + 36 L-Phenylalanyl-tRNA(Phe) + 42 L-Prolyl-tRNA(Pro) + 91 L-Seryl-tRNA(Ser) + 56 L-Threonyl-tRNA(Thr) + 18 L-Tryptophanyl-tRNA(Trp) + 64 L-Valyl-tRNA(Val) + 70 L-Aspartyl-tRNA(Asp) + 56 L-Glutamyl-tRNA(Glu) -> 4086 H+ + 4086 Phosphate + 2043 ADP + 2043 GDP + 45 tRNA(Tyr) + 42 tRNA(Ala) + 47 tRNA(Arg) + 52 tRNA(Asn) + 17 tRNA(Cys) + 41 tRNA(Gln) + 51 tRNA(Gly) + 29 tRNA(His) + 68 tRNA(Ile) + 102 tRNA(Leu) + 80 tRNA(Lys) + 14 tRNA(Met) + 36 tRNA(Phe) + 42 tRNA(Pro) + 91 tRNA(Ser) + 56 tRNA(Thr) + 18 tRNA(Trp) + 64 tRNA(Val) + 70 tRNA(Asp) + 56 tRNA (Glu) + PAS_chr2-1_0123_peptide  (cytoplasm)

15472. r_PAS_chr2-1_0125_peptide_translation
   4914 H2O + 2457 ATP + 2457 GTP + 43 L-Tyrosyl-tRNA(Tyr) + 67 L-Alanyl-tRNA(Ala) + 86 L-Arginyl-tRNA(Arg) + 43 L-Asparaginyl-tRNA(Asn) + 17 L-Cysteinyl-tRNA(Cys) + 53 L-Glutaminyl-tRNA(Gln) + 83 Glycyl-tRNA(Gly) + 31 L-Histidyl-tRNA(His) + 89 L-Isoleucyl-tRNA(Ile) + 101 L-Leucyl-tRNA(Leu) + 71 L-Lysine-tRNA (Lys) + 45 L-Methionyl-tRNA (Met) + 46 L-Phenylalanyl-tRNA(Phe) + 55 L-Prolyl-tRNA(Pro) + 78 L-Seryl-tRNA(Ser) + 77 L-Threonyl-tRNA(Thr) + 9 L-Tryptophanyl-tRNA(Trp) + 66 L-Valyl-tRNA(Val) + 77 L-Aspartyl-tRNA(Asp) + 91 L-Glutamyl-tRNA(Glu) -> 4914 H+ + 4914 Phosphate + 2457 ADP + 2457 GDP + 43 tRNA(Tyr) + 67 tRNA(Ala) + 86 tRNA(Arg) + 43 tRNA(Asn) + 17 tRNA(Cys) + 53 tRNA(Gln) + 83 tRNA(Gly) + 31 tRNA(His) + 89 tRNA(Ile) + 101 tRNA(Leu) + 71 tRNA(Lys) + 45 tRNA(Met) + 46 tRNA(Phe) + 55 tRNA(Pro) + 78 tRNA(Ser) + 77 tRNA(Thr) + 9 tRNA(Trp) + 66 tRNA(Val) + 77 tRNA(Asp) + 91 tRNA (Glu) + PAS_chr2-1_0125_peptide  (cytoplasm)

15473. r_PAS_chr2-1_0129_peptide_translation
   2350 H2O + 1175 ATP + 1175 GTP + 25 L-Tyrosyl-tRNA(Tyr) + 55 L-Alanyl-tRNA(Ala) + 23 L-Arginyl-tRNA(Arg) + 29 L-Asparaginyl-tRNA(Asn) + 9 L-Cysteinyl-tRNA(Cys) + 11 L-Glutaminyl-tRNA(Gln) + 46 Glycyl-tRNA(Gly) + 8 L-Histidyl-tRNA(His) + 51 L-Isoleucyl-tRNA(Ile) + 57 L-Leucyl-tRNA(Leu) + 24 L-Lysine-tRNA (Lys) + 17 L-Methionyl-tRNA (Met) + 41 L-Phenylalanyl-tRNA(Phe) + 25 L-Prolyl-tRNA(Pro) + 43 L-Seryl-tRNA(Ser) + 30 L-Threonyl-tRNA(Thr) + 14 L-Tryptophanyl-tRNA(Trp) + 39 L-Valyl-tRNA(Val) + 18 L-Aspartyl-tRNA(Asp) + 22 L-Glutamyl-tRNA(Glu) -> 2350 H+ + 2350 Phosphate + 1175 ADP + 1175 GDP + 25 tRNA(Tyr) + 55 tRNA(Ala) + 23 tRNA(Arg) + 29 tRNA(Asn) + 9 tRNA(Cys) + 11 tRNA(Gln) + 46 tRNA(Gly) + 8 tRNA(His) + 51 tRNA(Ile) + 57 tRNA(Leu) + 24 tRNA(Lys) + 17 tRNA(Met) + 41 tRNA(Phe) + 25 tRNA(Pro) + 43 tRNA(Ser) + 30 tRNA(Thr) + 14 tRNA(Trp) + 39 tRNA(Val) + 18 tRNA(Asp) + 22 tRNA (Glu) + PAS_chr2-1_0129_peptide  (cytoplasm)

15474. r_PAS_chr2-1_0140_peptide_translation
   2718 H2O + 1359 ATP + 1359 GTP + 22 L-Tyrosyl-tRNA(Tyr) + 56 L-Alanyl-tRNA(Ala) + 27 L-Arginyl-tRNA(Arg) + 26 L-Asparaginyl-tRNA(Asn) + L-Cysteinyl-tRNA(Cys) + 19 L-Glutaminyl-tRNA(Gln) + 55 Glycyl-tRNA(Gly) + 6 L-Histidyl-tRNA(His) + 40 L-Isoleucyl-tRNA(Ile) + 63 L-Leucyl-tRNA(Leu) + 55 L-Lysine-tRNA (Lys) + 11 L-Methionyl-tRNA (Met) + 22 L-Phenylalanyl-tRNA(Phe) + 25 L-Prolyl-tRNA(Pro) + 35 L-Seryl-tRNA(Ser) + 47 L-Threonyl-tRNA(Thr) + L-Tryptophanyl-tRNA(Trp) + 53 L-Valyl-tRNA(Val) + 59 L-Aspartyl-tRNA(Asp) + 56 L-Glutamyl-tRNA(Glu) -> 2718 H+ + 2718 Phosphate + 1359 ADP + 1359 GDP + 22 tRNA(Tyr) + 56 tRNA(Ala) + 27 tRNA(Arg) + 26 tRNA(Asn) + tRNA(Cys) + 19 tRNA(Gln) + 55 tRNA(Gly) + 6 tRNA(His) + 40 tRNA(Ile) + 63 tRNA(Leu) + 55 tRNA(Lys) + 11 tRNA(Met) + 22 tRNA(Phe) + 25 tRNA(Pro) + 35 tRNA(Ser) + 47 tRNA(Thr) + tRNA(Trp) + 53 tRNA(Val) + 59 tRNA(Asp) + 56 tRNA (Glu) + PAS_chr2-1_0140_peptide  (cytoplasm)

15475. r_PAS_chr2-1_0146_peptide_translation
   670 H2O + 335 ATP + 335 GTP + 11 L-Tyrosyl-tRNA(Tyr) + 9 L-Alanyl-tRNA(Ala) + 7 L-Arginyl-tRNA(Arg) + 12 L-Asparaginyl-tRNA(Asn) + 6 L-Glutaminyl-tRNA(Gln) + 8 Glycyl-tRNA(Gly) + 5 L-Histidyl-tRNA(His) + 7 L-Isoleucyl-tRNA(Ile) + 18 L-Leucyl-tRNA(Leu) + 13 L-Lysine-tRNA (Lys) + 4 L-Methionyl-tRNA (Met) + 6 L-Phenylalanyl-tRNA(Phe) + 6 L-Prolyl-tRNA(Pro) + 10 L-Seryl-tRNA(Ser) + 8 L-Threonyl-tRNA(Thr) + 14 L-Valyl-tRNA(Val) + 8 L-Aspartyl-tRNA(Asp) + 15 L-Glutamyl-tRNA(Glu) -> 670 H+ + 670 Phosphate + 335 ADP + 335 GDP + 11 tRNA(Tyr) + 9 tRNA(Ala) + 7 tRNA(Arg) + 12 tRNA(Asn) + 6 tRNA(Gln) + 8 tRNA(Gly) + 5 tRNA(His) + 7 tRNA(Ile) + 18 tRNA(Leu) + 13 tRNA(Lys) + 4 tRNA(Met) + 6 tRNA(Phe) + 6 tRNA(Pro) + 10 tRNA(Ser) + 8 tRNA(Thr) + 14 tRNA(Val) + 8 tRNA(Asp) + 15 tRNA (Glu) + PAS_chr2-1_0146_peptide  (cytoplasm)

15476. r_PAS_chr2-1_0158_peptide_translation
   2158 H2O + 1079 ATP + 1079 GTP + 25 L-Tyrosyl-tRNA(Tyr) + 29 L-Alanyl-tRNA(Ala) + 28 L-Arginyl-tRNA(Arg) + 24 L-Asparaginyl-tRNA(Asn) + 3 L-Cysteinyl-tRNA(Cys) + 21 L-Glutaminyl-tRNA(Gln) + 31 Glycyl-tRNA(Gly) + 14 L-Histidyl-tRNA(His) + 34 L-Isoleucyl-tRNA(Ile) + 45 L-Leucyl-tRNA(Leu) + 35 L-Lysine-tRNA (Lys) + 12 L-Methionyl-tRNA (Met) + 20 L-Phenylalanyl-tRNA(Phe) + 28 L-Prolyl-tRNA(Pro) + 40 L-Seryl-tRNA(Ser) + 34 L-Threonyl-tRNA(Thr) + 2 L-Tryptophanyl-tRNA(Trp) + 39 L-Valyl-tRNA(Val) + 37 L-Aspartyl-tRNA(Asp) + 38 L-Glutamyl-tRNA(Glu) -> 2158 H+ + 2158 Phosphate + 1079 ADP + 1079 GDP + 25 tRNA(Tyr) + 29 tRNA(Ala) + 28 tRNA(Arg) + 24 tRNA(Asn) + 3 tRNA(Cys) + 21 tRNA(Gln) + 31 tRNA(Gly) + 14 tRNA(His) + 34 tRNA(Ile) + 45 tRNA(Leu) + 35 tRNA(Lys) + 12 tRNA(Met) + 20 tRNA(Phe) + 28 tRNA(Pro) + 40 tRNA(Ser) + 34 tRNA(Thr) + 2 tRNA(Trp) + 39 tRNA(Val) + 37 tRNA(Asp) + 38 tRNA (Glu) + PAS_chr2-1_0158_peptide  (cytoplasm)

15477. r_PAS_chr2-1_0160_peptide_translation
   3078 H2O + 1539 ATP + 1539 GTP + 26 L-Tyrosyl-tRNA(Tyr) + 69 L-Alanyl-tRNA(Ala) + 34 L-Arginyl-tRNA(Arg) + 30 L-Asparaginyl-tRNA(Asn) + 2 L-Cysteinyl-tRNA(Cys) + 27 L-Glutaminyl-tRNA(Gln) + 41 Glycyl-tRNA(Gly) + 12 L-Histidyl-tRNA(His) + 43 L-Isoleucyl-tRNA(Ile) + 65 L-Leucyl-tRNA(Leu) + 63 L-Lysine-tRNA (Lys) + 9 L-Methionyl-tRNA (Met) + 38 L-Phenylalanyl-tRNA(Phe) + 36 L-Prolyl-tRNA(Pro) + 54 L-Seryl-tRNA(Ser) + 35 L-Threonyl-tRNA(Thr) + 9 L-Tryptophanyl-tRNA(Trp) + 70 L-Valyl-tRNA(Val) + 49 L-Aspartyl-tRNA(Asp) + 57 L-Glutamyl-tRNA(Glu) -> 3078 H+ + 3078 Phosphate + 1539 ADP + 1539 GDP + 26 tRNA(Tyr) + 69 tRNA(Ala) + 34 tRNA(Arg) + 30 tRNA(Asn) + 2 tRNA(Cys) + 27 tRNA(Gln) + 41 tRNA(Gly) + 12 tRNA(His) + 43 tRNA(Ile) + 65 tRNA(Leu) + 63 tRNA(Lys) + 9 tRNA(Met) + 38 tRNA(Phe) + 36 tRNA(Pro) + 54 tRNA(Ser) + 35 tRNA(Thr) + 9 tRNA(Trp) + 70 tRNA(Val) + 49 tRNA(Asp) + 57 tRNA (Glu) + PAS_chr2-1_0160_peptide  (cytoplasm)

15478. r_PAS_chr2-1_0163_peptide_translation
   4378 H2O + 2189 ATP + 2189 GTP + 44 L-Tyrosyl-tRNA(Tyr) + 63 L-Alanyl-tRNA(Ala) + 55 L-Arginyl-tRNA(Arg) + 59 L-Asparaginyl-tRNA(Asn) + 21 L-Cysteinyl-tRNA(Cys) + 45 L-Glutaminyl-tRNA(Gln) + 54 Glycyl-tRNA(Gly) + 17 L-Histidyl-tRNA(His) + 69 L-Isoleucyl-tRNA(Ile) + 102 L-Leucyl-tRNA(Leu) + 84 L-Lysine-tRNA (Lys) + 26 L-Methionyl-tRNA (Met) + 50 L-Phenylalanyl-tRNA(Phe) + 47 L-Prolyl-tRNA(Pro) + 77 L-Seryl-tRNA(Ser) + 64 L-Threonyl-tRNA(Thr) + 8 L-Tryptophanyl-tRNA(Trp) + 70 L-Valyl-tRNA(Val) + 66 L-Aspartyl-tRNA(Asp) + 73 L-Glutamyl-tRNA(Glu) -> 4378 H+ + 4378 Phosphate + 2189 ADP + 2189 GDP + 44 tRNA(Tyr) + 63 tRNA(Ala) + 55 tRNA(Arg) + 59 tRNA(Asn) + 21 tRNA(Cys) + 45 tRNA(Gln) + 54 tRNA(Gly) + 17 tRNA(His) + 69 tRNA(Ile) + 102 tRNA(Leu) + 84 tRNA(Lys) + 26 tRNA(Met) + 50 tRNA(Phe) + 47 tRNA(Pro) + 77 tRNA(Ser) + 64 tRNA(Thr) + 8 tRNA(Trp) + 70 tRNA(Val) + 66 tRNA(Asp) + 73 tRNA (Glu) + PAS_chr2-1_0163_peptide  (cytoplasm)

15479. r_PAS_chr2-1_0166_peptide_translation
   1394 H2O + 697 ATP + 697 GTP + 16 L-Tyrosyl-tRNA(Tyr) + 27 L-Alanyl-tRNA(Ala) + 14 L-Arginyl-tRNA(Arg) + 11 L-Asparaginyl-tRNA(Asn) + 2 L-Cysteinyl-tRNA(Cys) + 12 L-Glutaminyl-tRNA(Gln) + 32 Glycyl-tRNA(Gly) + 10 L-Histidyl-tRNA(His) + 16 L-Isoleucyl-tRNA(Ile) + 37 L-Leucyl-tRNA(Leu) + 13 L-Lysine-tRNA (Lys) + 10 L-Methionyl-tRNA (Met) + 19 L-Phenylalanyl-tRNA(Phe) + 13 L-Prolyl-tRNA(Pro) + 38 L-Seryl-tRNA(Ser) + 27 L-Threonyl-tRNA(Thr) + 6 L-Tryptophanyl-tRNA(Trp) + 20 L-Valyl-tRNA(Val) + 10 L-Aspartyl-tRNA(Asp) + 15 L-Glutamyl-tRNA(Glu) -> 1394 H+ + 1394 Phosphate + 697 ADP + 697 GDP + 16 tRNA(Tyr) + 27 tRNA(Ala) + 14 tRNA(Arg) + 11 tRNA(Asn) + 2 tRNA(Cys) + 12 tRNA(Gln) + 32 tRNA(Gly) + 10 tRNA(His) + 16 tRNA(Ile) + 37 tRNA(Leu) + 13 tRNA(Lys) + 10 tRNA(Met) + 19 tRNA(Phe) + 13 tRNA(Pro) + 38 tRNA(Ser) + 27 tRNA(Thr) + 6 tRNA(Trp) + 20 tRNA(Val) + 10 tRNA(Asp) + 15 tRNA (Glu) + PAS_chr2-1_0166_peptide  (cytoplasm)

15480. r_PAS_chr2-1_0168_peptide_translation
   3350 H2O + 1675 ATP + 1675 GTP + 31 L-Tyrosyl-tRNA(Tyr) + 58 L-Alanyl-tRNA(Ala) + 36 L-Arginyl-tRNA(Arg) + 52 L-Asparaginyl-tRNA(Asn) + 6 L-Cysteinyl-tRNA(Cys) + 39 L-Glutaminyl-tRNA(Gln) + 61 Glycyl-tRNA(Gly) + 13 L-Histidyl-tRNA(His) + 73 L-Isoleucyl-tRNA(Ile) + 75 L-Leucyl-tRNA(Leu) + 57 L-Lysine-tRNA (Lys) + 10 L-Methionyl-tRNA (Met) + 27 L-Phenylalanyl-tRNA(Phe) + 34 L-Prolyl-tRNA(Pro) + 65 L-Seryl-tRNA(Ser) + 40 L-Threonyl-tRNA(Thr) + 8 L-Tryptophanyl-tRNA(Trp) + 58 L-Valyl-tRNA(Val) + 43 L-Aspartyl-tRNA(Asp) + 51 L-Glutamyl-tRNA(Glu) -> 3350 H+ + 3350 Phosphate + 1675 ADP + 1675 GDP + 31 tRNA(Tyr) + 58 tRNA(Ala) + 36 tRNA(Arg) + 52 tRNA(Asn) + 6 tRNA(Cys) + 39 tRNA(Gln) + 61 tRNA(Gly) + 13 tRNA(His) + 73 tRNA(Ile) + 75 tRNA(Leu) + 57 tRNA(Lys) + 10 tRNA(Met) + 27 tRNA(Phe) + 34 tRNA(Pro) + 65 tRNA(Ser) + 40 tRNA(Thr) + 8 tRNA(Trp) + 58 tRNA(Val) + 43 tRNA(Asp) + 51 tRNA (Glu) + PAS_chr2-1_0168_peptide  (cytoplasm)

15481. r_PAS_chr2-1_0173_peptide_translation
   3426 H2O + 1713 ATP + 1713 GTP + 33 L-Tyrosyl-tRNA(Tyr) + 48 L-Alanyl-tRNA(Ala) + 35 L-Arginyl-tRNA(Arg) + 53 L-Asparaginyl-tRNA(Asn) + 5 L-Cysteinyl-tRNA(Cys) + 37 L-Glutaminyl-tRNA(Gln) + 51 Glycyl-tRNA(Gly) + 19 L-Histidyl-tRNA(His) + 67 L-Isoleucyl-tRNA(Ile) + 80 L-Leucyl-tRNA(Leu) + 58 L-Lysine-tRNA (Lys) + 7 L-Methionyl-tRNA (Met) + 42 L-Phenylalanyl-tRNA(Phe) + 31 L-Prolyl-tRNA(Pro) + 53 L-Seryl-tRNA(Ser) + 44 L-Threonyl-tRNA(Thr) + 19 L-Tryptophanyl-tRNA(Trp) + 61 L-Valyl-tRNA(Val) + 50 L-Aspartyl-tRNA(Asp) + 63 L-Glutamyl-tRNA(Glu) -> 3426 H+ + 3426 Phosphate + 1713 ADP + 1713 GDP + 33 tRNA(Tyr) + 48 tRNA(Ala) + 35 tRNA(Arg) + 53 tRNA(Asn) + 5 tRNA(Cys) + 37 tRNA(Gln) + 51 tRNA(Gly) + 19 tRNA(His) + 67 tRNA(Ile) + 80 tRNA(Leu) + 58 tRNA(Lys) + 7 tRNA(Met) + 42 tRNA(Phe) + 31 tRNA(Pro) + 53 tRNA(Ser) + 44 tRNA(Thr) + 19 tRNA(Trp) + 61 tRNA(Val) + 50 tRNA(Asp) + 63 tRNA (Glu) + PAS_chr2-1_0173_peptide  (cytoplasm)

15482. r_PAS_chr2-1_0178_peptide_translation
   4282 H2O + 2141 ATP + 2141 GTP + 41 L-Tyrosyl-tRNA(Tyr) + 57 L-Alanyl-tRNA(Ala) + 51 L-Arginyl-tRNA(Arg) + 69 L-Asparaginyl-tRNA(Asn) + 10 L-Cysteinyl-tRNA(Cys) + 33 L-Glutaminyl-tRNA(Gln) + 54 Glycyl-tRNA(Gly) + 24 L-Histidyl-tRNA(His) + 58 L-Isoleucyl-tRNA(Ile) + 87 L-Leucyl-tRNA(Leu) + 73 L-Lysine-tRNA (Lys) + 20 L-Methionyl-tRNA (Met) + 53 L-Phenylalanyl-tRNA(Phe) + 59 L-Prolyl-tRNA(Pro) + 101 L-Seryl-tRNA(Ser) + 81 L-Threonyl-tRNA(Thr) + 9 L-Tryptophanyl-tRNA(Trp) + 66 L-Valyl-tRNA(Val) + 67 L-Aspartyl-tRNA(Asp) + 57 L-Glutamyl-tRNA(Glu) -> 4282 H+ + 4282 Phosphate + 2141 ADP + 2141 GDP + 41 tRNA(Tyr) + 57 tRNA(Ala) + 51 tRNA(Arg) + 69 tRNA(Asn) + 10 tRNA(Cys) + 33 tRNA(Gln) + 54 tRNA(Gly) + 24 tRNA(His) + 58 tRNA(Ile) + 87 tRNA(Leu) + 73 tRNA(Lys) + 20 tRNA(Met) + 53 tRNA(Phe) + 59 tRNA(Pro) + 101 tRNA(Ser) + 81 tRNA(Thr) + 9 tRNA(Trp) + 66 tRNA(Val) + 67 tRNA(Asp) + 57 tRNA (Glu) + PAS_chr2-1_0178_peptide  (cytoplasm)

15483. r_PAS_chr2-1_0191_peptide_translation
   1798 H2O + 899 ATP + 899 GTP + 27 L-Tyrosyl-tRNA(Tyr) + 39 L-Alanyl-tRNA(Ala) + 15 L-Arginyl-tRNA(Arg) + 26 L-Asparaginyl-tRNA(Asn) + 4 L-Cysteinyl-tRNA(Cys) + 11 L-Glutaminyl-tRNA(Gln) + 36 Glycyl-tRNA(Gly) + 5 L-Histidyl-tRNA(His) + 22 L-Isoleucyl-tRNA(Ile) + 44 L-Leucyl-tRNA(Leu) + 32 L-Lysine-tRNA (Lys) + 8 L-Methionyl-tRNA (Met) + 15 L-Phenylalanyl-tRNA(Phe) + 18 L-Prolyl-tRNA(Pro) + 37 L-Seryl-tRNA(Ser) + 25 L-Threonyl-tRNA(Thr) + 2 L-Tryptophanyl-tRNA(Trp) + 34 L-Valyl-tRNA(Val) + 28 L-Aspartyl-tRNA(Asp) + 21 L-Glutamyl-tRNA(Glu) -> 1798 H+ + 1798 Phosphate + 899 ADP + 899 GDP + 27 tRNA(Tyr) + 39 tRNA(Ala) + 15 tRNA(Arg) + 26 tRNA(Asn) + 4 tRNA(Cys) + 11 tRNA(Gln) + 36 tRNA(Gly) + 5 tRNA(His) + 22 tRNA(Ile) + 44 tRNA(Leu) + 32 tRNA(Lys) + 8 tRNA(Met) + 15 tRNA(Phe) + 18 tRNA(Pro) + 37 tRNA(Ser) + 25 tRNA(Thr) + 2 tRNA(Trp) + 34 tRNA(Val) + 28 tRNA(Asp) + 21 tRNA (Glu) + PAS_chr2-1_0191_peptide  (cytoplasm)

15484. r_PAS_chr2-1_0197_peptide_translation
   2102 H2O + 1051 ATP + 1051 GTP + 20 L-Tyrosyl-tRNA(Tyr) + 26 L-Alanyl-tRNA(Ala) + 23 L-Arginyl-tRNA(Arg) + 22 L-Asparaginyl-tRNA(Asn) + 7 L-Cysteinyl-tRNA(Cys) + 17 L-Glutaminyl-tRNA(Gln) + 39 Glycyl-tRNA(Gly) + 14 L-Histidyl-tRNA(His) + 31 L-Isoleucyl-tRNA(Ile) + 45 L-Leucyl-tRNA(Leu) + 32 L-Lysine-tRNA (Lys) + 12 L-Methionyl-tRNA (Met) + 20 L-Phenylalanyl-tRNA(Phe) + 25 L-Prolyl-tRNA(Pro) + 41 L-Seryl-tRNA(Ser) + 34 L-Threonyl-tRNA(Thr) + 17 L-Tryptophanyl-tRNA(Trp) + 42 L-Valyl-tRNA(Val) + 23 L-Aspartyl-tRNA(Asp) + 35 L-Glutamyl-tRNA(Glu) -> 2102 H+ + 2102 Phosphate + 1051 ADP + 1051 GDP + 20 tRNA(Tyr) + 26 tRNA(Ala) + 23 tRNA(Arg) + 22 tRNA(Asn) + 7 tRNA(Cys) + 17 tRNA(Gln) + 39 tRNA(Gly) + 14 tRNA(His) + 31 tRNA(Ile) + 45 tRNA(Leu) + 32 tRNA(Lys) + 12 tRNA(Met) + 20 tRNA(Phe) + 25 tRNA(Pro) + 41 tRNA(Ser) + 34 tRNA(Thr) + 17 tRNA(Trp) + 42 tRNA(Val) + 23 tRNA(Asp) + 35 tRNA (Glu) + PAS_chr2-1_0197_peptide  (cytoplasm)

15485. r_PAS_chr2-1_0198_peptide_translation
   1590 H2O + 795 ATP + 795 GTP + 12 L-Tyrosyl-tRNA(Tyr) + 24 L-Alanyl-tRNA(Ala) + 20 L-Arginyl-tRNA(Arg) + 10 L-Asparaginyl-tRNA(Asn) + 2 L-Cysteinyl-tRNA(Cys) + 21 L-Glutaminyl-tRNA(Gln) + 25 Glycyl-tRNA(Gly) + 12 L-Histidyl-tRNA(His) + 17 L-Isoleucyl-tRNA(Ile) + 35 L-Leucyl-tRNA(Leu) + 29 L-Lysine-tRNA (Lys) + 3 L-Methionyl-tRNA (Met) + 21 L-Phenylalanyl-tRNA(Phe) + 27 L-Prolyl-tRNA(Pro) + 24 L-Seryl-tRNA(Ser) + 24 L-Threonyl-tRNA(Thr) + 6 L-Tryptophanyl-tRNA(Trp) + 32 L-Valyl-tRNA(Val) + 26 L-Aspartyl-tRNA(Asp) + 27 L-Glutamyl-tRNA(Glu) -> 1590 H+ + 1590 Phosphate + 795 ADP + 795 GDP + 12 tRNA(Tyr) + 24 tRNA(Ala) + 20 tRNA(Arg) + 10 tRNA(Asn) + 2 tRNA(Cys) + 21 tRNA(Gln) + 25 tRNA(Gly) + 12 tRNA(His) + 17 tRNA(Ile) + 35 tRNA(Leu) + 29 tRNA(Lys) + 3 tRNA(Met) + 21 tRNA(Phe) + 27 tRNA(Pro) + 24 tRNA(Ser) + 24 tRNA(Thr) + 6 tRNA(Trp) + 32 tRNA(Val) + 26 tRNA(Asp) + 27 tRNA (Glu) + PAS_chr2-1_0198_peptide  (cytoplasm)

15486. r_PAS_chr2-1_0199_peptide_translation
   1226 H2O + 613 ATP + 613 GTP + 15 L-Tyrosyl-tRNA(Tyr) + 12 L-Alanyl-tRNA(Ala) + 9 L-Arginyl-tRNA(Arg) + 14 L-Asparaginyl-tRNA(Asn) + 4 L-Cysteinyl-tRNA(Cys) + 9 L-Glutaminyl-tRNA(Gln) + 20 Glycyl-tRNA(Gly) + 8 L-Histidyl-tRNA(His) + 26 L-Isoleucyl-tRNA(Ile) + 31 L-Leucyl-tRNA(Leu) + 22 L-Lysine-tRNA (Lys) + 7 L-Methionyl-tRNA (Met) + 17 L-Phenylalanyl-tRNA(Phe) + 15 L-Prolyl-tRNA(Pro) + 17 L-Seryl-tRNA(Ser) + 18 L-Threonyl-tRNA(Thr) + 2 L-Tryptophanyl-tRNA(Trp) + 20 L-Valyl-tRNA(Val) + 21 L-Aspartyl-tRNA(Asp) + 19 L-Glutamyl-tRNA(Glu) -> 1226 H+ + 1226 Phosphate + 613 ADP + 613 GDP + 15 tRNA(Tyr) + 12 tRNA(Ala) + 9 tRNA(Arg) + 14 tRNA(Asn) + 4 tRNA(Cys) + 9 tRNA(Gln) + 20 tRNA(Gly) + 8 tRNA(His) + 26 tRNA(Ile) + 31 tRNA(Leu) + 22 tRNA(Lys) + 7 tRNA(Met) + 17 tRNA(Phe) + 15 tRNA(Pro) + 17 tRNA(Ser) + 18 tRNA(Thr) + 2 tRNA(Trp) + 20 tRNA(Val) + 21 tRNA(Asp) + 19 tRNA (Glu) + PAS_chr2-1_0199_peptide  (cytoplasm)

15487. r_PAS_chr2-1_0202_peptide_translation
   1550 H2O + 775 ATP + 775 GTP + 18 L-Tyrosyl-tRNA(Tyr) + 9 L-Alanyl-tRNA(Ala) + 9 L-Arginyl-tRNA(Arg) + 18 L-Asparaginyl-tRNA(Asn) + 5 L-Cysteinyl-tRNA(Cys) + 12 L-Glutaminyl-tRNA(Gln) + 15 Glycyl-tRNA(Gly) + 11 L-Histidyl-tRNA(His) + 22 L-Isoleucyl-tRNA(Ile) + 39 L-Leucyl-tRNA(Leu) + 28 L-Lysine-tRNA (Lys) + 11 L-Methionyl-tRNA (Met) + 29 L-Phenylalanyl-tRNA(Phe) + 15 L-Prolyl-tRNA(Pro) + 42 L-Seryl-tRNA(Ser) + 21 L-Threonyl-tRNA(Thr) + 5 L-Tryptophanyl-tRNA(Trp) + 19 L-Valyl-tRNA(Val) + 31 L-Aspartyl-tRNA(Asp) + 28 L-Glutamyl-tRNA(Glu) -> 1550 H+ + 1550 Phosphate + 775 ADP + 775 GDP + 18 tRNA(Tyr) + 9 tRNA(Ala) + 9 tRNA(Arg) + 18 tRNA(Asn) + 5 tRNA(Cys) + 12 tRNA(Gln) + 15 tRNA(Gly) + 11 tRNA(His) + 22 tRNA(Ile) + 39 tRNA(Leu) + 28 tRNA(Lys) + 11 tRNA(Met) + 29 tRNA(Phe) + 15 tRNA(Pro) + 42 tRNA(Ser) + 21 tRNA(Thr) + 5 tRNA(Trp) + 19 tRNA(Val) + 31 tRNA(Asp) + 28 tRNA (Glu) + PAS_chr2-1_0202_peptide  (cytoplasm)